metacyc:type IV lipoteichoic acid biosynthesis (S. pneumoniae) in Pseudomonas putida KT2440
Subsystem of Pseudomonas putida KT2440 merged with RP_model_1_4 (brsynth/rptools), a genome-scale metabolic model of Pseudomonas putida KT2440. It holds 2 reactions.

1. RF9008590
   choline [periplasmic space] ⇌ choline [extracellular region]
   Rhea 32751, 32752; MetaNetX MNXR96693

Boundary reactions, extracellular region, leaves the system: choline.